One subsystem of HalomonasmodelV3 (EnuhBlaise/Halomonas-elongata-Genome-Scale-Model), a genome-scale metabolic model of Halomonas: 14 reactions and 5 genes.
The model file names no subsystems; reactions are grouped by the subsystem or pathway that their identifiers have in BiGG, VMH, KEGG or MetaCyc, so a group may be only a fragment of its pathway.

1. Fatty acid oxidation (tetradecanoate)
   ATP + 7 CoA + 6 FAD + 6 H2O + 6 NAD+ + Tetradecanoate (n-C14:0) => 7 Acetyl-CoA + AMP + 6 FADH2 + 6 H+ + 6 NADH + Diphosphate  (cytosol)
   Genes: fig_2745_489_peg_1065 or (fig_2745_489_peg_1515 and fig_2745_489_peg_3502)

2. Fatty acid synthase  n C80   lumped reaction, EC 2.3.1.85
   Acetyl-CoA + 8 H+ + 3 Malonyl-CoA + 6 NADPH => 3 CO2 + 4 CoA + 2 H2O + 6 NADP+ + Octanoate (n-C8:0)  (cytosol)
   Genes: fig_2745_489_peg_1102 and fig_2745_489_peg_822

3. Fatty acid synthase  n C100, EC 2.3.1.85
   3 H+ + Malonyl-CoA + 2 NADPH + Octanoate (n-C8:0) => CO2 + CoA + Decanoate (n-C10:0) + H2O + 2 NADP+  (cytosol)
   Genes: fig_2745_489_peg_1102 and fig_2745_489_peg_822

4. Fatty acid synthase  n C120, EC 2.3.1.85
   Decanoate (n-C10:0) + 3 H+ + Malonyl-CoA + 2 NADPH => CO2 + CoA + Dodecanoate (n-C12:0) + H2O + 2 NADP+  (cytosol)
   Genes: fig_2745_489_peg_1102 and fig_2745_489_peg_822

5. Fatty acid synthase  n C140, EC 2.3.1.85
   Dodecanoate (n-C12:0) + 3 H+ + Malonyl-CoA + 2 NADPH => CO2 + CoA + H2O + 2 NADP+ + Tetradecanoate (n-C14:0)  (cytosol)
   Genes: fig_2745_489_peg_1102 and fig_2745_489_peg_822

6. Fatty acid synthase  n C160, EC 2.3.1.85
   3 H+ + Malonyl-CoA + 2 NADPH + Tetradecanoate (n-C14:0) => CO2 + CoA + H2O + Hexadecanoate (n-C16:0) + 2 NADP+  (cytosol)
   Genes: fig_2745_489_peg_1102 and fig_2745_489_peg_822

7. Fatty acid oxidation (n-C16:0)
   ATP + 8 CoA + 7 FAD + 7 H2O + Hexadecanoate (n-C16:0) + 7 NAD+ => 8 Acetyl-CoA + AMP + 7 FADH2 + 7 H+ + 7 NADH + Diphosphate  (cytosol)
   Genes: fig_2745_489_peg_1065 or (fig_2745_489_peg_1515 and fig_2745_489_peg_3502)

8. Fatty acid synthase  n C180, EC 2.3.1.85
   3 H+ + Hexadecanoate (n-C16:0) + Malonyl-CoA + 2 NADPH => CO2 + CoA + H2O + 2 NADP+ + Octadecanoate (n-C18:0)  (cytosol)
   Genes: fig_2745_489_peg_1102 and fig_2745_489_peg_822

9. Fatty acid oxidation (octadecanoate)
   ATP + 9 CoA + 8 FAD + 8 H2O + 8 NAD+ + Octadecanoate (n-C18:0) => 9 Acetyl-CoA + AMP + 8 FADH2 + 8 H+ + 8 NADH + Diphosphate  (cytosol)
   Genes: fig_2745_489_peg_1065 or (fig_2745_489_peg_1515 and fig_2745_489_peg_3502)

10. FAS200
   3 H+ + Malonyl-CoA + 2 NADPH + Octadecanoate (n-C18:0) => CO2 + CoA + H2O + 2 NADP+ + Arachidic acid  (cytosol)
   Genes: fig_2745_489_peg_1102 and fig_2745_489_peg_822

11. Fatty acid synthase  n C181
   4 H+ + Hexadecanoate (n-C16:0) + Malonyl-CoA + 3 NADPH + O2 => CO2 + CoA + 3 H2O + 3 NADP+ + Octadecenoate (n-C18:1)  (cytosol)
   Genes: fig_2745_489_peg_1102 and fig_2745_489_peg_822

12. FAO10
   ATP + 9 CoA + 7 FAD + 8 H2O + 8 NAD+ + Octadecenoate (n-C18:1) => 9 Acetyl-CoA + AMP + 7 FADH2 + 8 H+ + 8 NADH + Diphosphate  (cytosol)
   Genes: fig_2745_489_peg_1065

13. Fatty acid synthase  n C161
   4 H+ + Malonyl-CoA + 3 NADPH + O2 + Tetradecanoate (n-C14:0) => CO2 + CoA + 3 H2O + Hexadecenoate (n-C16:1) + 3 NADP+  (cytosol)
   Genes: fig_2745_489_peg_1102 and fig_2745_489_peg_822

14. FAO11
   ATP + 8 CoA + 6 FAD + 7 H2O + Hexadecenoate (n-C16:1) + 7 NAD+ => 8 Acetyl-CoA + AMP + 6 FADH2 + 7 H+ + 7 NADH + Diphosphate  (cytosol)
   Genes: fig_2745_489_peg_1065

Subsystem: Fatty Acid Metabolism